Model Exported from COBRA Toolbox (emilpaulitz/PCM): MetaCyc:glycolysis IV
Organism: Arabidopsis thaliana
8 reactions and 12 genes.

reaction | equation | compartment | EC | gene rule | PMID
2-phospho-D-glycerate hydro-lyase (phosphoenolpyruvate-forming) | 2-Phosphoglycerate <-> H2O, water + Phosphoenolpyruvate | chloroplast | 4.2.1.11 | AXG93_2839s1230 or lcl_LVLJ01003949.1_prot_OAE19027.1_7690 | -
D-glyceraldehyde 3-phosphate:NADP+ oxidoreductase | H2O, water + NADP+ + Glyceraldehyde 3-phosphate -> NADPH + 2 H+, proton + 3-Phosphoglycerate | chloroplast | 1.2.1.9, 1.2.1.90 | - | -
ATP:D-fructose-6-phosphate 1-phosphotransferase | Adenosine 5-triphosphate + H+, proton + D-Fructose 6-phosphate -> Adenosine 5-diphosphate + Fructose 1,6-bisphosphate | chloroplast | 2.7.1.11 | AXG93_1027s1000 or AXG93_2396s1460 | -
ATP:3-phospho-D-glycerate 1-phosphotransferase | Adenosine 5-triphosphate + 3-Phosphoglycerate <-> Adenosine 5-diphosphate + 3-Phospho-D-glyceroyl phosphate | chloroplast | 2.7.2.3 | AXG93_1543s1030 | -
Pyr kinase | Adenosine 5-diphosphate + Phosphoenolpyruvate + H+, proton -> Adenosine 5-triphosphate + Pyruvate | chloroplast | 2.7.1.40 | (PKp3 and PKP-ALPHA) or (PKP-ALPHA and PKP-BETA1) | -
D-fructose-1,6-bisphosphate D-glyceraldehyde-3-phosphate-lyase (glycerone-phosphate-forming) | Fructose 1,6-bisphosphate <-> 4 H+, proton + Dihydroxyacetone phosphate + Glyceraldehyde 3-phosphate | chloroplast | 4.1.2.13 | AXG93_4542s1060 or lcl_LVLJ01002146.1_prot_OAE26585.1_14568 | -
D-glyceraldehyde-3-phosphate aldose-ketose-isomerase | Glyceraldehyde 3-phosphate <-> Dihydroxyacetone phosphate | chloroplast | 5.3.1.1 | AXG93_1154s1870 or AXG93_1467s1070 | -
D-phosphoglycerate 2,3-phosphomutase | 2-Phosphoglycerate <-> 3-Phosphoglycerate | chloroplast | 5.4.2.11, 5.4.2.12 | - | -

Genes: AXG93_2839s1230, lcl_LVLJ01003949.1_prot_OAE19027.1_7690, AXG93_1027s1000, AXG93_2396s1460, AXG93_1154s1870, AXG93_1467s1070, AXG93_4542s1060, lcl_LVLJ01002146.1_prot_OAE26585.1_14568, AXG93_1543s1030, PKp3, PKP-ALPHA, PKP-BETA1